One subsystem of Gut microbiome atlas model msp_0013, a genome-scale metabolic model of Ruminococcus bicirculans (metagenomic species pangenome msp_0013): 23 reactions.
The model file names no subsystems; reactions are grouped by the subsystem or pathway that their identifiers have in BiGG, VMH, KEGG or MetaCyc, so a group may be only a fragment of its pathway.

- H2O + CELB -> 2 beta-D-Glucose in the cytosol. beta-D-Glucoside glucohydrolase (EC 3.2.1.21), no gene assigned.
- H2O + CELB -> 2 D-Glucose in the cytosol. 1,4-beta-D-Glucan glucohydrolase (EC 3.2.1.74, 3.2.1.21), no gene assigned.
- Phosphate + H+ + CELB <-> D-Glucose + Glucose-1-phosphate in the cytosol. Cellobiose:orthophosphate alpha-D-glucosyltransferase (EC 2.4.1.20), no gene assigned.
- Maltose + Amylotriose <-> D-Glucose + Maltotetraose in the cytosol. Amylomaltase (maltotriose) (EC 2.4.1.25), no gene assigned.
- Maltose + Maltotetraose <-> D-Glucose + Maltopentaose in the cytosol. Amylomaltase (maltotetraose) (EC 2.4.1.25), no gene assigned.
- Maltose + Maltopentaose <-> D-Glucose + Maltohexaose in the cytosol. Amylomaltase (maltopentaose) (EC 2.4.1.25), no gene assigned.
- ATP + Glucose-1-phosphate <-> PPi + ADPglucose in the cytosol. ATP:alpha-D-glucose-1-phosphate adenyltransferase (EC 2.7.7.27), no gene assigned.
- Phosphate + H+ + Starch <-> Glucose-1-phosphate + Amylose in the cytosol. 1,4-alpha-D-Glucan:orthophosphate alpha-D-glucosyltransferase (EC 2.4.1.1), no gene assigned.
- UDP-glucose + D-fructose-6-phosphate <-> UDP + 6-Phosphosucrose in the cytosol. UDPglucose:D-fructose-6-phosphate 2-alpha-D-glucosyltransferase (EC 2.4.1.14), no gene assigned.
- H2O + 6-Phosphosucrose -> D-glucose-6-phosphate + D-Fructose in the cytosol. Sucrose 6-phosphate fructohydrolase (EC 3.2.1.26), no gene assigned.
- H+ + UDPglucuronate <-> CO2 + UDP-xylose in the cytosol. UDP-D-glucuronate carboxy-lyase (EC 4.1.1.35), no gene assigned.
- UDPglucuronate <-> UDPgalacturonate in the cytosol. UDPglucuronate 4-epimerase (EC 5.1.3.6), no gene assigned.
- beta-D-Glucose 1-phosphate <-> beta-D-Glucose 6-phosphate in the cytosol. beta-D-Glucose 1-phosphate 1,6-phosphomutase (EC 5.4.2.6), no gene assigned.
- H+ + Sucrose + Protein N-pros-phosphohistidine -> 6-Phosphosucrose + Protein histidine in the cytosol. Protein-N(pai)-phosphohistidine:sugar N(pai)-phosphotransferase (EC 2.7.1.69), no gene assigned.
- H2O + Starch -> D-Glucose + Amylose in the cytosol. Dextrin 6-alpha-D-glucanohydrolase (EC 3.2.1.33), no gene assigned.
- H2O + Cyclomaltodextrin -> Maltodextrin in the cytosol. Cyclomaltodextrin dextrin-hydrolase (decyclizing) (EC 3.2.1.54), no gene assigned.
- H2O + D-Glucoside -> D-Glucose + ROH in the cytosol. D-Glucoside glucohydrolase (EC 3.2.1.21), no gene assigned.
- Starch -> 4 D-Glucose + Maltose in the cytosol. 1,4-alpha-D-Glucan maltohydrolase (EC 3.2.1.2), no gene assigned.
- H2O + Maltose -> 2 D-Glucose in the cytosol. alpha-D-Glucoside glucohydrolase (EC 3.2.1.20), no gene assigned.
- Maltose <-> TRHL in the cytosol. Maltose alpha-D-glucosylmutase (EC 5.4.99.16), no gene assigned.
- H+ + TRHL + Protein N-pros-phosphohistidine -> Trehalose 6-phosphate + Protein histidine in the cytosol. rxn11965 (EC 2.7.1.69), no gene assigned.
- H2O + Trehalose 6-phosphate -> D-Glucose + D-glucose-6-phosphate in the cytosol. alpha,alpha-Trehalose-6-phosphate phosphoglucohydrolase (EC 3.2.1.122, 3.2.1.93), no gene assigned.
- H+ + Maltose + Protein N-pros-phosphohistidine -> maltose-6-phosphate + Protein histidine in the cytosol. Protein-N(pai)-phosphohistidine:sugar N(pai)-phosphotransferase (EC 2.7.1.69), no gene assigned.

Subsystem: Starch and sucrose metabolism